One subsystem of starting_model (opencobra/cobratoolbox), a genome-scale metabolic model of Homo sapiens: 111 reactions and 6 genes.

reaction | equation | compartment | EC | gene rule | PMID
Carnitine O-palmitoyltransferase | adrenyl coenzyme A + L-Carnitine → Coenzyme A + Adrenyl carnitine | cytosol | - | (CPT1B) or (CPT1B) or (CPT1B) or (CPT1C) or (CPT1A) or (CPT1B) | -
Transport into the mitochondria (carnitine) | Adrenyl carnitine [cytosol] → Adrenyl carnitine [mitochondrion] | several | - | (SLC25A20) or (SLC25A20) | -
Carnitine transferase | Coenzyme A + Adrenyl carnitine → adrenyl coenzyme A + L-Carnitine | mitochondrion | - | CPT2 | -
Carnitine O-aceyltransferase, mitochondrial | Coenzyme A + propionyl-carnitine ⇌ Propanoyl-CoA + L-Carnitine | mitochondrion | - | CRAT | -
2,6 dimethylheptanoly CoA carnitine transferase | Coenzyme A + 2,6 dimethylheptanoyl carnitine ⇌ L-Carnitine + 2,6 dimethylheptanoyl-CoA | mitochondrion | - | - | -
DMNONCRNCPT2 | Coenzyme A + 4,8-dimethylnonanoyl carnitine ⇌ L-Carnitine + 4,8 dimethylnonanoyl-CoA | mitochondrion | - | - | -
Carnitine transferase | L-Carnitine + arachidyl coenzyme A → Coenzyme A + arachidyl carnitine | cytosol | - | (CPT1B) or (CPT1A) or (CPT1B) or (CPT1B) or (CPT1B) or (CPT1C) | -
Transport into the mitochondria (carnitine) | arachidyl carnitine [cytosol] → arachidyl carnitine [mitochondrion] | several | - | SLC25A20 | -
Carnitine transferase | Coenzyme A + arachidyl carnitine → L-Carnitine + arachidyl coenzyme A | mitochondrion | - | CPT2 | -
Carnitine O-palmitoyltransferase | L-Carnitine + Palmitoyl-CoA (n-C16:0CoA) → Coenzyme A + L-palmitoylcarnitine | cytosol | 2.3.1.21 | (CPT1C) or (CPT1B) or (CPT1A) or (CPT1B) or (CPT1B) or (CPT1B) | -
C160 transport into the mitochondria | L-palmitoylcarnitine [cytosol] → L-palmitoylcarnitine [mitochondrion] | several | - | SLC25A20 | -
C160 transport into the mitochondria | Coenzyme A + L-palmitoylcarnitine → L-Carnitine + Palmitoyl-CoA (n-C16:0CoA) | mitochondrion | 2.3.1.21 | CPT2 | -
Carnitine O-palmitoyltransferase | L-Carnitine + Hexadecenoyl-CoA (n-C16:1CoA) → Coenzyme A + Hexadecenoyl carnitine | cytosol | - | (CPT1B) or (CPT1B) or (CPT1B) or (CPT1C) or (CPT1A) or (CPT1B) | -
C161 transport into the mitochondria | Hexadecenoyl carnitine [cytosol] → Hexadecenoyl carnitine [mitochondrion] | several | - | SLC25A20 | -
C161 transport into the mitochondria | Coenzyme A + Hexadecenoyl carnitine → L-Carnitine + Hexadecenoyl-CoA (n-C16:1CoA) | mitochondrion | - | CPT2 | -
Carnitine O-palmitoyltransferase | L-Carnitine + trans-Hexadec-2-enoyl-CoA → Coenzyme A + trans-Hexadec-2-enoyl carnitine | cytosol | - | (CPT1C) or (CPT1B) or (CPT1B) or (CPT1B) or (CPT1A) or (CPT1B) | -
C161 transport into the mitochondria | trans-Hexadec-2-enoyl carnitine [cytosol] → trans-Hexadec-2-enoyl carnitine [mitochondrion] | several | - | SLC25A20 | -
C161 transport into the mitochondria | Coenzyme A + trans-Hexadec-2-enoyl carnitine → L-Carnitine + trans-Hexadec-2-enoyl-CoA | mitochondrion | - | CPT2 | -
Carnitine O-stearoyl transferase | L-Carnitine + Stearoyl-CoA (n-C18:0CoA) → Coenzyme A + stearoylcarnitine | cytosol | - | (CPT1B) or (CPT1B) or (CPT1C) or (CPT1B) or (CPT1A) or (CPT1B) | -
C180 transport into the mitochondria | stearoylcarnitine [cytosol] → stearoylcarnitine [mitochondrion] | several | - | SLC25A20 | -
Carnitine O-stearoyl transferase | Coenzyme A + stearoylcarnitine → L-Carnitine + Stearoyl-CoA (n-C18:0CoA) | mitochondrion | - | CPT2 | -
Carnitine octadecenoyl transferase | L-Carnitine + Octadecenoyl-CoA (n-C18:1CoA) → Coenzyme A + octadecenoyl carnitine | cytosol | - | (CPT1C) or (CPT1B) or (CPT1A) or (CPT1B) or (CPT1B) or (CPT1B) | -
C181 transport into the mitochondria | octadecenoyl carnitine [cytosol] → octadecenoyl carnitine [mitochondrion] | several | - | SLC25A20 | -
Carnitine octadecenoyl transferase | Coenzyme A + octadecenoyl carnitine → L-Carnitine + Octadecenoyl-CoA (n-C18:1CoA) | mitochondrion | - | CPT2 | -
Carnitine C20:4 transferase | L-Carnitine + arachidonoyl-CoA(4-) → Coenzyme A + C20:4 carnitine | cytosol | - | (CPT1A) or (CPT1B) or (CPT1B) or (CPT1B) or (CPT1B) or (CPT1C) | -
Arachidonic acid transport into the mitochondria | C20:4 carnitine [cytosol] → C20:4 carnitine [mitochondrion] | several | - | - | -
Arachidonic acid transport into the mitochondria | Coenzyme A + C20:4 carnitine → L-Carnitine + arachidonoyl-CoA(4-) | mitochondrion | - | CPT2 | -
production of acetylcarnitine | Acetyl-CoA + L-Carnitine → Coenzyme A + O-acetylcarnitine | cytosol | - | - | -
Carnitine O acetyltransferase | Acetyl-CoA + L-Carnitine ⇌ Coenzyme A + O-acetylcarnitine | cytosol | 2.3.1.7 | - | -
Carnitine C22:6 transferase | L-Carnitine + cervonyl coenzyme A → Coenzyme A + cervonyl carnitine | cytosol | - | (CPT1C) or (CPT1B) or (CPT1A) or (CPT1B) or (CPT1B) or (CPT1B) | -
C226 transport into the mitochondria | cervonyl carnitine [cytosol] → cervonyl carnitine [mitochondrion] | several | - | - | -
C226 transport into the mitochondria | Coenzyme A + cervonyl carnitine → L-Carnitine + cervonyl coenzyme A | mitochondrion | - | CPT2 | -
Carnitine O-palmitoyltransferase | L-Carnitine + clupanodonyl CoA → Coenzyme A + clupanodonyl carnitine | cytosol | - | (CPT1B) or (CPT1B) or (CPT1B) or (CPT1C) or (CPT1A) or (CPT1B) | -
Transport into the mitochondria (carnitine) | clupanodonyl carnitine [cytosol] → clupanodonyl carnitine [mitochondrion] | several | - | SLC25A20 | -
Carnitine transferase | Coenzyme A + clupanodonyl carnitine → L-Carnitine + clupanodonyl CoA | mitochondrion | - | CPT2 | -
Carnitine O-aceyltransferase, peroxisomal | L-Carnitine + Propanoyl-CoA ⇌ Coenzyme A + propionyl-carnitine | peroxisome | - | CRAT | -
Transport into the cytosol from peroxisome (carnitine) | propionyl-carnitine [peroxisome] → propionyl-carnitine [cytosol] | several | - | - | -
Transport into the mitochondria from cytosol (carnitine) | propionyl-carnitine [cytosol] → propionyl-carnitine [mitochondrion] | several | - | - | -
Carnitine O-palmitoyltransferase | L-Carnitine + docosa-4,7,10,13,16-pentaenoyl coenzyme A → Coenzyme A + docosa-4,7,10,13,16-pentaenoyl carnitine | cytosol | - | (CPT1B) or (CPT1B) or (CPT1B) or (CPT1C) or (CPT1A) or (CPT1B) | -
Transport into the mitochondria (carnitine) | docosa-4,7,10,13,16-pentaenoyl carnitine [cytosol] → docosa-4,7,10,13,16-pentaenoyl carnitine [mitochondrion] | several | - | SLC25A20 | -
Carnitine transferase | Coenzyme A + docosa-4,7,10,13,16-pentaenoyl carnitine → L-Carnitine + docosa-4,7,10,13,16-pentaenoyl coenzyme A | mitochondrion | - | CPT2 | -
Carnitine O-palmitoyltransferase | L-Carnitine + dihomo-gamma-linolenyl coenzyme A → Coenzyme A + dihomo-gamma-linolenyl carnitine | cytosol | - | (CPT1B) or (CPT1B) or (CPT1B) or (CPT1C) or (CPT1A) or (CPT1B) | -
Transport into the mitochondria (carnitine) | dihomo-gamma-linolenyl carnitine [cytosol] → dihomo-gamma-linolenyl carnitine [mitochondrion] | several | - | SLC25A20 | -
Carnitine transferase | Coenzyme A + dihomo-gamma-linolenyl carnitine → L-Carnitine + dihomo-gamma-linolenyl coenzyme A | mitochondrion | - | CPT2 | -
Carnitine fatty-acyl transferase | L-Carnitine + 2,6 dimethylheptanoyl-CoA ⇌ Coenzyme A + 2,6 dimethylheptanoyl carnitine | cytosol | - | - | -
2,6 dimethylheptanoyl crn transport | 2,6 dimethylheptanoyl carnitine [cytosol] ⇌ 2,6 dimethylheptanoyl carnitine [mitochondrion] | several | - | - | -
DMNONCOACRNCPT1 | L-Carnitine + 4,8 dimethylnonanoyl-CoA ⇌ Coenzyme A + 4,8-dimethylnonanoyl carnitine | cytosol | - | - | -
4,8 dimethylnonanoyl crn transport | 4,8-dimethylnonanoyl carnitine [cytosol] ⇌ 4,8-dimethylnonanoyl carnitine [mitochondrion] | several | - | - | -
Carnitine O-palmitoyltransferase | L-Carnitine + eicosatetranoyl coenzyme A → Coenzyme A + Eicosatetranoyl carnitine | cytosol | - | (CPT1B) or (CPT1B) or (CPT1B) or (CPT1C) or (CPT1A) or (CPT1B) | -
Transport into the mitochondria (carnitine) | Eicosatetranoyl carnitine [cytosol] → Eicosatetranoyl carnitine [mitochondrion] | several | - | SLC25A20 | -
Carnitine transferase | Coenzyme A + Eicosatetranoyl carnitine → L-Carnitine + eicosatetranoyl coenzyme A | mitochondrion | - | CPT2 | -
Carnitine O-palmitoyltransferase | L-Carnitine + trans-Octadec-2-enoyl-CoA → Coenzyme A + Elaidic carnitine | cytosol | - | (CPT1B) or (CPT1B) or (CPT1B) or (CPT1C) or (CPT1A) or (CPT1B) | -
Transport into the mitochondria (carnitine) | Elaidic carnitine [cytosol] → Elaidic carnitine [mitochondrion] | several | - | SLC25A20 | -
Carnitine transferase | Coenzyme A + Elaidic carnitine → L-Carnitine + trans-Octadec-2-enoyl-CoA | mitochondrion | - | CPT2 | -
Carnitine O-palmitoyltransferase | L-Carnitine + Hexacosanoyl-CoA (n-C26:0CoA) → Coenzyme A + hexacosanoyl carnitine | cytosol | - | (CPT1B) or (CPT1B) or (CPT1B) or (CPT1C) or (CPT1A) or (CPT1B) | -
Transport into the mitochondria (carnitine) | hexacosanoyl carnitine [cytosol] → hexacosanoyl carnitine [mitochondrion] | several | - | SLC25A20 | -
Carnitine transferase | Coenzyme A + hexacosanoyl carnitine → L-Carnitine + Hexacosanoyl-CoA (n-C26:0CoA) | mitochondrion | - | CPT2 | -
Carnitine fatty-acyl transferase | L-Carnitine + heptadecanoyl coa → Coenzyme A + heptadecanoyl carnitine | cytosol | - | (CPT1B) or (CPT1B) or (CPT1A) or (CPT1C) or (CPT1B) | -
Heptadecanoate transport into the mitochondria | heptadecanoyl carnitine [cytosol] → heptadecanoyl carnitine [mitochondrion] | several | - | SLC25A20 | -
Heptadecanoate transport into the mitochondria | Coenzyme A + heptadecanoyl carnitine → L-Carnitine + heptadecanoyl coa | mitochondrion | - | CPT2 | -
Carnitine O-palmitoyltransferase | L-Carnitine + lignocericyl coenzyme A → Coenzyme A + lignoceryl carnitine | cytosol | - | (CPT1B) or (CPT1B) or (CPT1B) or (CPT1C) or (CPT1A) or (CPT1B) | -
Transport into the mitochondria (carnitine) | lignoceryl carnitine [cytosol] → lignoceryl carnitine [mitochondrion] | several | - | SLC25A20 | -
Transport into the mitochondria (carnitine) | Coenzyme A + lignoceryl carnitine → L-Carnitine + lignocericyl coenzyme A | mitochondrion | - | CPT2 | -
Carnitine O-palmitoyltransferase | L-Carnitine + linoelaidyl coenzyme A → Coenzyme A + Linoelaidyl carnitine | cytosol | - | (CPT1B) or (CPT1B) or (CPT1B) or (CPT1C) or (CPT1A) or (CPT1B) | -
Transport into the mitochondria (carnitine) | Linoelaidyl carnitine [cytosol] → Linoelaidyl carnitine [mitochondrion] | several | - | SLC25A20 | -
Carnitine transferase | Coenzyme A + Linoelaidyl carnitine → L-Carnitine + linoelaidyl coenzyme A | mitochondrion | - | CPT2 | -
Carnitine O-palmitoyltransferase | L-Carnitine + linoleic coenzyme A → Coenzyme A + Linoleyl carnitine | cytosol | - | (CPT1B) or (CPT1B) or (CPT1B) or (CPT1C) or (CPT1A) or (CPT1B) | -
Transport into the mitochondria (carnitine) | Linoleyl carnitine [cytosol] → Linoleyl carnitine [mitochondrion] | several | - | SLC25A20 | -
Carnitine transferase | Coenzyme A + Linoleyl carnitine → L-Carnitine + linoleic coenzyme A | mitochondrion | - | CPT2 | -
Carnitine O-palmitoyltransferase | L-Carnitine + alpha-Linolenoyl-CoA → Coenzyme A + alpha-linolenyl carnitine | cytosol | - | (CPT1B) or (CPT1B) or (CPT1B) or (CPT1C) or (CPT1A) or (CPT1B) | -
Transport into the mitochondria (carnitine) | alpha-linolenyl carnitine [cytosol] → alpha-linolenyl carnitine [mitochondrion] | several | - | SLC25A20 | -
Carnitine transferase | Coenzyme A + alpha-linolenyl carnitine → L-Carnitine + alpha-Linolenoyl-CoA | mitochondrion | - | CPT2 | -
Carnitine O-palmitoyltransferase | L-Carnitine + gamma-linolenoyl-CoA(4-) → Coenzyme A + gamma-linolenyl carnitine | cytosol | - | (CPT1B) or (CPT1B) or (CPT1B) or (CPT1C) or (CPT1A) or (CPT1B) | -
Transport into the mitochondria (carnitine) | gamma-linolenyl carnitine [cytosol] → gamma-linolenyl carnitine [mitochondrion] | several | - | SLC25A20 | -
Carnitine transferase | Coenzyme A + gamma-linolenyl carnitine → L-Carnitine + gamma-linolenoyl-CoA(4-) | mitochondrion | - | CPT2 | -
Carnitine O-palmitoyltransferase | L-Carnitine + nervonyl coenzyme A → Coenzyme A + Nervonyl carnitine | cytosol | - | (CPT1B) or (CPT1B) or (CPT1B) or (CPT1C) or (CPT1A) or (CPT1B) | -
Transport into the mitochondria (carnitine) | Nervonyl carnitine [cytosol] → Nervonyl carnitine [mitochondrion] | several | - | SLC25A20 | -
Carnitine transferase | Coenzyme A + Nervonyl carnitine → L-Carnitine + nervonyl coenzyme A | mitochondrion | - | CPT2 | -
Carnitine fatty-acyl transferase | L-Carnitine + pentadecanoyl Coenzyme A → Coenzyme A + pendtadenoyl carnitine | cytosol | - | (CPT1B) or (CPT1B) or (CPT1B) or (CPT1A) or (CPT1C) or (CPT1B) | -
Pentadecanoate transport into the mitochondria | pendtadenoyl carnitine [cytosol] → pendtadenoyl carnitine [mitochondrion] | several | - | SLC25A20 | -
Pentadecanoate transport into the mitochondria | Coenzyme A + pendtadenoyl carnitine → L-Carnitine + pentadecanoyl Coenzyme A | mitochondrion | - | CPT2 | -
Carnitine fatty-acyl transferase | L-Carnitine + R total 2 coenzyme A → Coenzyme A + R total 2 carnitine | cytosol | - | (CPT1B) or (CPT1B) or (CPT1B) or (CPT1A) or (CPT1C) or (CPT1B) | -
R group transport into the mitochondria | R total 2 carnitine [cytosol] → R total 2 carnitine [mitochondrion] | several | - | SLC25A20 | -
R group transport into the mitochondria | Coenzyme A + R total 2 carnitine → L-Carnitine + R total 2 coenzyme A | mitochondrion | - | CPT2 | -
Carnitine fatty-acyl transferase | L-Carnitine + R total 3 Coenzyme A → Coenzyme A + R total 3 carnitine | cytosol | - | (CPT1B) or (CPT1B) or (CPT1B) or (CPT1A) or (CPT1C) or (CPT1B) | -
R group transport into the mitochondria | R total 3 carnitine [cytosol] → R total 3 carnitine [mitochondrion] | several | - | SLC25A20 | -
R group transport into the mitochondria | Coenzyme A + R total 3 carnitine → L-Carnitine + R total 3 Coenzyme A | mitochondrion | - | CPT2 | -
Carnitine fatty-acyl transferase | L-Carnitine + R total Coenzyme A → Coenzyme A + R total carnitine | cytosol | - | (CPT1B) or (CPT1B) or (CPT1B) or (CPT1A) or (CPT1C) or (CPT1B) | -
R group transport into the mitochondria | R total carnitine [cytosol] → R total carnitine [mitochondrion] | several | - | SLC25A20 | -
R group transport into the mitochondria | Coenzyme A + R total carnitine → L-Carnitine + R total Coenzyme A | mitochondrion | - | CPT2 | -
Carnitine O-palmitoyltransferase | L-Carnitine + stearidonyl coenzyme A → Coenzyme A + stearidonyl carnitine | cytosol | - | (CPT1B) or (CPT1B) or (CPT1B) or (CPT1C) or (CPT1A) or (CPT1B) | -
Transport into the mitochondria (carnitine) | stearidonyl carnitine [cytosol] → stearidonyl carnitine [mitochondrion] | several | - | SLC25A20 | -
Carnitine transferase | Coenzyme A + stearidonyl carnitine → L-Carnitine + stearidonyl coenzyme A | mitochondrion | - | CPT2 | -
Carnitine O-palmitoyltransferase | L-Carnitine + tetracosapentaenoyl coenzyme A, n-3 → Coenzyme A + tetracosapentaenoyl carnitine | cytosol | - | (CPT1B) or (CPT1B) or (CPT1B) or (CPT1C) or (CPT1A) or (CPT1B) | -
Transport into the mitochondria (carnitine) | tetracosapentaenoyl carnitine [cytosol] → tetracosapentaenoyl carnitine [mitochondrion] | several | - | SLC25A20 | -
Carnitine transferase | Coenzyme A + tetracosapentaenoyl carnitine → L-Carnitine + tetracosapentaenoyl coenzyme A, n-3 | mitochondrion | - | CPT2 | -
Carnitine O-palmitoyltransferase | L-Carnitine + tetracosapentaenoyl coenzyme A, n-6 → Coenzyme A + tetracosapentaenoyl carnitine | cytosol | - | (CPT1B) or (CPT1B) or (CPT1B) or (CPT1C) or (CPT1A) or (CPT1B) | -
Transport into the mitochondria (carnitine) | tetracosapentaenoyl carnitine [cytosol] → tetracosapentaenoyl carnitine [mitochondrion] | several | - | SLC25A20 | -
Carnitine transferase | Coenzyme A + tetracosapentaenoyl carnitine → L-Carnitine + tetracosapentaenoyl coenzyme A, n-6 | mitochondrion | - | CPT2 | -
Carnitine O-palmitoyltransferase | L-Carnitine + tetracosatetraenoyl coenzyme A → Coenzyme A + Tetracosatetraenoyl carnitine | cytosol | - | (CPT1B) or (CPT1B) or (CPT1B) or (CPT1C) or (CPT1A) or (CPT1B) | -
Transport into the mitochondria (carnitine) | Tetracosatetraenoyl carnitine [cytosol] → Tetracosatetraenoyl carnitine [mitochondrion] | several | - | SLC25A20 | -
Carnitine transferase | Coenzyme A + Tetracosatetraenoyl carnitine → L-Carnitine + tetracosatetraenoyl coenzyme A | mitochondrion | - | CPT2 | -
Carnitine O-palmitoyltransferase | L-Carnitine + timnodonyl coenzyme A → Coenzyme A + Timnodonyl carnitine | cytosol | - | (CPT1B) or (CPT1B) or (CPT1B) or (CPT1C) or (CPT1A) or (CPT1B) | -
Transport into the mitochondria (carnitine) | Timnodonyl carnitine [cytosol] → Timnodonyl carnitine [mitochondrion] | several | - | SLC25A20 | -
Carnitine transferase | Coenzyme A + Timnodonyl carnitine → L-Carnitine + timnodonyl coenzyme A | mitochondrion | - | CPT2 | -
Carnitine O-palmitoyltransferase | L-Carnitine + Tetradecanoyl-CoA (n-C14:0CoA) → Coenzyme A + tetradecanoyl carnitine | cytosol | - | (CPT1B) or (CPT1B) or (CPT1A) or (CPT1B) or (CPT1C) or (CPT1B) | -
Transport into the mitochondria (carnitine) | tetradecanoyl carnitine [cytosol] → tetradecanoyl carnitine [mitochondrion] | several | - | SLC25A20 | -
Carnitine transferase | Coenzyme A + tetradecanoyl carnitine → L-Carnitine + Tetradecanoyl-CoA (n-C14:0CoA) | mitochondrion | - | CPT2 | -
Carnitine O-palmitoyltransferase | L-Carnitine + vaccenyl coenzyme A → Coenzyme A + Vaccenyl carnitine | cytosol | - | (CPT1B) or (CPT1B) or (CPT1B) or (CPT1C) or (CPT1A) or (CPT1B) | -
Transport into the mitochondria (carnitine) | Vaccenyl carnitine [cytosol] → Vaccenyl carnitine [mitochondrion] | several | - | SLC25A20 | -
Carnitine transferase | Coenzyme A + Vaccenyl carnitine → L-Carnitine + vaccenyl coenzyme A | mitochondrion | - | CPT2 | -

Genes: CPT1B, CPT1C, CPT1A, CPT2, SLC25A20, CRAT

Subsystem: Carnitine shuttle